One subsystem of 2702.173 (emmamglass/ProbioticsAndWomensHealth), a genome-scale metabolic model of Gardnerella vaginalis: 3 reactions and 3 genes.
The model file names no subsystems; reactions are grouped by the subsystem or pathway that their identifiers have in BiGG, VMH, KEGG or MetaCyc, so a group may be only a fragment of its pathway.
Gene identifiers with a prefix, such as gva:HMPREF0424_0114, appear to be sequence matches in KEGG and can belong to other species.

1. Fructose-Bisphosphate Aldolase, Putative, EC 4.1.2.13
   Glycerone-phosphate + Glyceraldehyde3-phosphate <=> D-fructose-1,6-bisphosphate  (cytosol)
   Genes: gva:HMPREF0424_0114

2. 5,10-methylenetetrahydromethanopterin:glycine hydroxymethyltransferase, EC 2.1.2.-, 2.1.2.1
   H4MPT + L-Serine <=> 5,10-Methylenetetrahydromethanopterin + H2O + Glycine  (cytosol)
   Genes: emt:CPZ25_004365

3. carbon-monoxide,water:ferredoxin oxidoreductase, EC 1.2.7.4
   Reducedferredoxin + CO2 + 3 H+ <=> CO + Oxidizedferredoxin + H2O  (cytosol)
   Genes: cthm:CFE_0172

Genes: gva:HMPREF0424_0114, emt:CPZ25_004365, cthm:CFE_0172

Subsystem: Methane metabolism